One subsystem of SRR9220600.asm1 (Gibbons-Lab/2021_microbiome_course_data), a genome-scale metabolic model of an organism or community that the file does not name: 6 reactions and 3 genes.
The model file names no subsystems; reactions are grouped by the subsystem or pathway that their identifiers have in BiGG, VMH, KEGG or MetaCyc, so a group may be only a fragment of its pathway.

reaction | equation | compartment | EC | gene rule | PMID
Arsenite transporter via proton antiport  periplasm | Arsenite [cytosol] + H+ [periplasm] → Arsenite [periplasm] + H+ [cytosol] | several | - | k141_24_19 | -
Cadmium  Cd2  transport out via proton antiport  cytosolexternal | Cadmium [cytosol] + H+ [periplasm] → Cadmium [extracellular space] + H+ [cytosol] | several | - | k141_131_7 | -
Cadmium  Cd2  transport out via proton antiport  periplasmexternal | Cadmium [periplasm] + H+ [periplasm] → Cadmium [extracellular space] + H+ [cytosol] | several | - | k141_131_7 | -
Copper  Cu2  transport out via proton antiport  periplasm | Copper [cytosol] + H+ [periplasm] + Potassium [periplasm] → Copper [periplasm] + H+ [cytosol] + Potassium [cytosol] | several | - | k141_68_603 | -
Zinc  Zn2  transport out via proton antiport  cytosolexternal | H+ [periplasm] + Zinc [cytosol] → H+ [cytosol] + Zinc [extracellular space] | several | - | k141_131_7 | -
Zinc  Zn2  transport out via proton antiport  periplasmexternal | H+ [periplasm] + Zinc [periplasm] → H+ [cytosol] + Zinc [extracellular space] | several | - | k141_131_7 | -

Subsystem: Heavy Metal Tolerance